Aminobenzoate degradation in Gardnerella vaginalis
Subsystem of 2702.171 (emmamglass/bacterialvaginosis_interactions), a genome-scale metabolic model of Gardnerella vaginalis. It holds 3 reactions and 3 genes.
The model file names no subsystems; reactions are grouped by the subsystem or pathway that their identifiers have in BiGG, VMH, KEGG or MetaCyc, so a group may be only a fragment of its pathway.
Gene identifiers with a prefix, such as vei:Veis_0353, appear to be sequence matches in KEGG and can belong to other species.

reaction | equation | compartment | EC | gene rule | PMID
rxn31962_c: nitrosobenzene:NADP+ oxidoreductase | Nitrobenzol + NADPH + H+ <=> Nitrosobenzene + H2O + NADP | cytosol | 1.7.1.- | ag:AAK26512 | -
rxn32220_c: hydroxylaminobenzene:NADP+ oxidoreductase | NADPH + H+ + Nitrosobenzene <=> N-Hydroxyarylamine + NADP | cytosol | 1.7.1.- | ag:AAK26512 | -
rxn03869_c: Acylamide aminohydrolase | Benzamide + H2O => NH3 + Benzoate | cytosol | 3.5.1.4 | vei:Veis_0353 or lagg:B0E33_10030 | -

Genes: ag:AAK26512, vei:Veis_0353, lagg:B0E33_10030